L_lactis_310 (DriesClose/Validation-PaRMMoSaHN): allantoin degradation to ureidoglycolate II (ammonia producing)
Organism: an organism or community that the file does not name
3 reactions and 1 gene.

reaction | equation | compartment | EC | gene rule | PMID
rxn01748_c0: Allantoin amidohydrolase | H2O + Allantoin → Allantoate | cytosol | 3.5.2.5 | MAHDIM_06145 | -
rxn15333_c0: Allantoin amidohydrolase | H2O + (R)-Allantoin → Allantoate | cytosol | 3.5.2.5 | MAHDIM_06145 | -
rxn15334_c0: (S)(+)-Allantoin amidohydrolase | H2O + (S)-(+)-allantoin → Allantoate | cytosol | 3.5.2.5 | MAHDIM_06145 | -